Phosphatidylcholine Biosynthesis PC(24:1(15Z)/22:0) (SMP0150527)

Organism: Bos taurus
Category: Metabolite Pathway / Metabolic
Propagated by homology from SMP0015047

Reactions among these elements:
1. Ethanolamine + Adenosine triphosphate => O-Phosphoethanolamine + Adenosine diphosphate + Hydrogen Ion; catalyst: Choline/ethanolamine kinase
2. Cytidine triphosphate + O-Phosphoethanolamine => Pyrophosphate + CDP-ethanolamine; catalyst: Ethanolamine-phosphate cytidylyltransferase (PCYT2)
3. CDP-ethanolamine + DG(24:1(15Z)/22:0/0:0) => Cytidine monophosphate + PE(24:1(15Z)/22:0); catalyst: Choline/ethanolaminephosphotransferase
4. S-Adenosylmethionine + PE(24:1(15Z)/22:0) => S-Adenosylhomocysteine + PE-NMe(24:1(15Z)/22:0); catalyst: Phosphatidylethanolamine N-methyltransferase
5. PE-NMe(24:1(15Z)/22:0) + S-Adenosylmethionine => PE-NMe2(24:1(15Z)/22:0) + S-Adenosylhomocysteine; catalyst: Phosphatidylethanolamine N-methyltransferase
6. S-Adenosylmethionine + PE-NMe2(24:1(15Z)/22:0) => S-Adenosylhomocysteine + PC(24:1(15Z)/22:0); catalyst: Phosphatidylethanolamine N-methyltransferase
7. Choline + Adenosine triphosphate => Phosphorylcholine + Adenosine diphosphate; catalyst: Choline/ethanolamine kinase
8. Phosphorylcholine + Cytidine triphosphate + Hydrogen Ion => CDP-Choline + Pyrophosphate; catalyst: Choline-phosphate cytidylyltransferase (PCYT2)
9. CDP-Choline + DG(24:1(15Z)/22:0/0:0) => Cytidine monophosphate + Hydrogen Ion + PC(24:1(15Z)/22:0); catalyst: Choline/ethanolaminephosphotransferase
10. Phosphorylcholine => CDP-Choline; catalyst: Choline-phosphate cytidylyltransferase A (PCYT2)
11. PS(24:1(15Z)/22:0) => PE(24:1(15Z)/22:0) + Carbon dioxide; catalyst: Phosphatidylserine decarboxylase

Proteins:
Ethanolamine-phosphate cytidylyltransferase (PCYT2, Q5EA75); Phosphatidylethanolamine N-methyltransferase (PEMT, Q7YRH6); Choline-phosphate cytidylyltransferase; Choline/ethanolamine kinase; Choline/EthanolaminePhosphoTransferase

Genes in the diagram:
CHKA, CHPT1

Metabolites:
Adenosine diphosphate; Adenosine triphosphate; Carbon dioxide; CDP-Choline; CDP-ethanolamine; Choline; Cytidine monophosphate; Cytidine triphosphate; DG(24:1(15Z)/22:0/0:0); Ethanolamine; Hydrogen Ion; O-Phosphoethanolamine; PC(24:1(15Z)/22:0); PE(24:1(15Z)/22:0); PE-NMe(24:1(15Z)/22:0); PE-NMe2(24:1(15Z)/22:0); Phosphorylcholine; PS(24:1(15Z)/22:0); Pyrophosphate; S-Adenosylhomocysteine; S-Adenosylmethionine

Summary:
Phosphatidylcholines (PC) are a class of phospholipids that incorporate a phosphocholine headgroup into a diacylglycerol backbone. They are the most abundant phospholipid in eukaryotic cell membranes and has both structural and signalling roles. In eukaryotes, there exist two phosphatidylcholine biosynthesis pathways: the Kennedy pathway and the methylation pathway. The Kennedy pathway begins with the direct phosphorylation of free choline into phosphocholine followed by conversion into CDP-choline and subsequently phosphatidylcholine. It is the major synthesis route in animals. The methylation pathway involves the 3 successive methylations of phosphatidylethanolamine to form phosphatidylcholine. The first reaction of the Kennedy pathway involves the cytosol-localized enzyme choline/ethanolamine kinase catalyzing the conversion of choline into phosphocholine. Second, choline-phosphate cytidylyltransferase, localized to the endoplasmic reticulum membrane, catalyzes the conversion of phosphocholine to CDP-choline. Last, choline/ethanolaminephosphotransferase catalyzes phosphatidylcholine biosynthesis from CDP-choline. It requires either magnesium or manganese ions as cofactors. A parallel Kennedy pathway forms phosphatidylethanolamine from ethanolamine - the only difference being a different enzyme, ethanolamine-phosphate cytidylyltransferase, catalyzing the second step. Phosphatidylethanolamine is also synthesized from phosphatidylserine in the mitochondrial membrane by phosphatidylserine decarboxylase. Phosphatidylethanolamine funnels into the methylation pathway in which phosphatidylethanolamine N-methyltransferase (PEMT) then catalyzes three sequential N-methylation steps to convert phosphatidylethanolamine to phosphatidylcholine. PEMT uses S-adenosyl-L-methionine as a methyl donor.

References:
PMID 16305752, PMID 19393038, PMID 6859873